Reactions with no subsystem in Taylorella asinigenitalis MCE3 (part 2 of 2)
Subsystem of KBase model GCF_000226625.1, a genome-scale metabolic model of Taylorella asinigenitalis MCE3. It holds 190 reactions and 151 genes.

92. 15-methyl-3-hydroxy-hexa-decanoyl-ACP hydro-lyase, EC 4.2.1.0
   15-methyl-3-hydroxy-hexa-decanoyl-ACP → H2O + 15-methyl-trans-hexa-dec-2-enoyl-ACP  (cytosol)

93. 15-methyl-trans-hexa-dec-2-enoyl-ACP:NAD+ oxidoreductase (A-specific), EC 1.3.1.0
   NADH + H+ + 15-methyl-trans-hexa-dec-2-enoyl-ACP → NAD + 15-methyl-hexa-decanoyl-ACP  (cytosol)
   Genes: TASI_RS01490

94. 4-methyl-3-oxo-pentanoyl-ACP:NADP+ oxidoreductase, EC 1.1.1.0
   NADPH + H+ + 4-methyl-3-oxo-pentanoyl-ACP ⇌ NADP + 4-methyl-3-hydroxy-pentanoyl-ACP  (cytosol)
   Genes: TASI_RS03635 and TASI_RS02625

95. 4-methyl-3-oxo-hexanoyl-ACP:NADP+ oxidoreductase, EC 1.1.1.0
   NADPH + H+ + 4-methyl-3-oxo-hexanoyl-ACP ⇌ NADP + 4-methyl-3-hydroxy-hexanoyl-ACP  (cytosol)
   Genes: TASI_RS03635 and TASI_RS02625

96. 4-methyl-3-hydroxy-hexanoyl-ACP hydro-lyase, EC 4.2.1.0
   4-methyl-3-hydroxy-hexanoyl-ACP → H2O + 4-methyl-trans-hex-2-enoyl-ACP  (cytosol)

97. 4-methyl-trans-hex-2-enoyl-ACP:NAD+ oxidoreductase (A-specific), EC 1.3.1.0
   NADH + H+ + 4-methyl-trans-hex-2-enoyl-ACP → NAD + 4-methyl-hexanoyl-ACP  (cytosol)
   Genes: TASI_RS01490

98. 4-methyl-hexanoyl-ACP:malonyl-[acyl-carrier-protein] C-acyltransferase (decarboxylating), EC 2.3.1.0
   Malonyl-acyl-carrierprotein- + 4-methyl-hexanoyl-ACP → CO2 + ACP + 6-methyl-3-oxo-octanoyl-ACP  (cytosol)
   Genes: TASI_RS02635 and TASI_RS02615

99. 6-methyl-3-oxo-octanoyl-ACP:NADP+ oxidoreductase, EC 1.1.1.0
   NADPH + H+ + 6-methyl-3-oxo-octanoyl-ACP ⇌ NADP + 6-methyl-3-hydroxy-octanoyl-ACP  (cytosol)
   Genes: TASI_RS03635 and TASI_RS02625

100. 6-methyl-3-hydroxy-octanoyl-ACP hydro-lyase, EC 4.2.1.0
   6-methyl-3-hydroxy-octanoyl-ACP → H2O + 6-methyl-trans-oct-2-enoyl-ACP  (cytosol)

101. 6-methyl-trans-oct-2-enoyl-ACP:NAD+ oxidoreductase (A-specific), EC 1.3.1.0
   NADH + H+ + 6-methyl-trans-oct-2-enoyl-ACP → NAD + 6-methyl-octanoyl-ACP  (cytosol)
   Genes: TASI_RS01490

102. 6-methyl-octanoyl-ACP:malonyl-[acyl-carrier-protein] C-acyltransferase (decarboxylating), EC 2.3.1.0
   Malonyl-acyl-carrierprotein- + 6-methyl-octanoyl-ACP → CO2 + ACP + 8-methyl-3-oxo-decanoyl-ACP  (cytosol)
   Genes: TASI_RS02635 and TASI_RS02615

103. 8-methyl-3-oxo-decanoyl-ACP:NADP+ oxidoreductase, EC 1.1.1.0
   NADPH + H+ + 8-methyl-3-oxo-decanoyl-ACP ⇌ NADP + 8-methyl-3-hydroxy-decanoyl-ACP  (cytosol)
   Genes: TASI_RS03635 and TASI_RS02625

104. 8-methyl-3-hydroxy-decanoyl-ACP hydro-lyase, EC 4.2.1.0
   8-methyl-3-hydroxy-decanoyl-ACP → H2O + 8-methyl-trans-dec-2-enoyl-ACP  (cytosol)

105. 8-methyl-trans-dec-2-enoyl-ACP:NAD+ oxidoreductase (A-specific), EC 1.3.1.0
   NADH + H+ + 8-methyl-trans-dec-2-enoyl-ACP → NAD + 8-methyl-decanoyl-ACP  (cytosol)
   Genes: TASI_RS01490

106. 8-methyl-decanoyl-ACP:malonyl-[acyl-carrier-protein] C-acyltransferase (decarboxylating), EC 2.3.1.0
   Malonyl-acyl-carrierprotein- + 8-methyl-decanoyl-ACP → CO2 + ACP + 10-methyl-3-oxo-dodecanoyl-ACP  (cytosol)
   Genes: TASI_RS02635 and TASI_RS02615

107. 10-methyl-3-oxo-dodecanoyl-ACP:NADP+ oxidoreductase, EC 1.1.1.0
   NADPH + H+ + 10-methyl-3-oxo-dodecanoyl-ACP ⇌ NADP + 10-methyl-3-hydroxy-dodecanoyl-ACP  (cytosol)
   Genes: TASI_RS03635 and TASI_RS02625

108. 10-methyl-3-hydroxy-dodecanoyl-ACP hydro-lyase, EC 4.2.1.0
   10-methyl-3-hydroxy-dodecanoyl-ACP → H2O + 10-methyl-trans-dodec-2-enoyl-ACP  (cytosol)

109. 10-methyl-trans-dodec-2-enoyl-ACP:NAD+ oxidoreductase (A-specific), EC 1.3.1.0
   NADH + H+ + 10-methyl-trans-dodec-2-enoyl-ACP → NAD + 10-methyl-dodecanoyl-ACP  (cytosol)
   Genes: TASI_RS01490

110. 10-methyl-dodecanoyl-ACP:malonyl-[acyl-carrier-protein] C-acyltransferase (decarboxylating), EC 2.3.1.0
   Malonyl-acyl-carrierprotein- + 10-methyl-dodecanoyl-ACP → CO2 + ACP + 12-methyl-3-oxo-tetra-decanoyl-ACP  (cytosol)
   Genes: TASI_RS02635 and TASI_RS02615

111. 12-methyl-3-oxo-tetra-decanoyl-ACP:NADP+ oxidoreductase, EC 1.1.1.0
   NADPH + H+ + 12-methyl-3-oxo-tetra-decanoyl-ACP ⇌ NADP + 12-methyl-3-hydroxy-tetra-decanoyl-ACP  (cytosol)
   Genes: TASI_RS03635 and TASI_RS02625

112. 12-methyl-3-hydroxy-tetra-decanoyl-ACP hydro-lyase, EC 4.2.1.0
   12-methyl-3-hydroxy-tetra-decanoyl-ACP → H2O + 12-methyl-trans-tetra-dec-2-enoyl-ACP  (cytosol)

113. 12-methyl-trans-tetra-dec-2-enoyl-ACP:NAD+ oxidoreductase (A-specific), EC 1.3.1.0
   NADH + H+ + 12-methyl-trans-tetra-dec-2-enoyl-ACP → NAD + 12-methyl-tetra-decanoyl-ACP  (cytosol)
   Genes: TASI_RS01490

114. 12-methyl-tetra-decanoyl-ACP:malonyl-[acyl-carrier-protein] C-acyltransferase (decarboxylating), EC 2.3.1.0
   Malonyl-acyl-carrierprotein- + 12-methyl-tetra-decanoyl-ACP → CO2 + ACP + 14-methyl-3-oxo-hexa-decanoyl-ACP  (cytosol)
   Genes: TASI_RS02635 and TASI_RS02615

115. 14-methyl-3-oxo-hexa-decanoyl-ACP:NADP+ oxidoreductase, EC 1.1.1.0
   NADPH + H+ + 14-methyl-3-oxo-hexa-decanoyl-ACP ⇌ NADP + 14-methyl-3-hydroxy-hexa-decanoyl-ACP  (cytosol)
   Genes: TASI_RS03635 and TASI_RS02625

116. 14-methyl-3-hydroxy-hexa-decanoyl-ACP hydro-lyase, EC 4.2.1.0
   14-methyl-3-hydroxy-hexa-decanoyl-ACP → H2O + 14-methyl-trans-hexa-dec-2-enoyl-ACP  (cytosol)

117. 14-methyl-trans-hexa-dec-2-enoyl-ACP:NAD+ oxidoreductase (A-specific), EC 1.3.1.0
   NADH + H+ + 14-methyl-trans-hexa-dec-2-enoyl-ACP → NAD + 14-methyl-hexa-decanoyl-ACP  (cytosol)
   Genes: TASI_RS01490

118. DNA replication
   → DNA replication  (cytosol)
   Genes: TASI_RS02035 and TASI_RS05265 and TASI_RS06050 and TASI_RS02475 and TASI_RS03085 and TASI_RS00010 and TASI_RS03275 and TASI_RS03270 and TASI_RS04225 and TASI_RS00015 and TASI_RS07165 and TASI_RS00935 and TASI_RS05300 and TASI_RS01035 and TASI_RS04685 and TASI_RS02950 and TASI_RS07160 and TASI_RS00005 and TASI_RS03780 and TASI_RS02485

119. rxn12008, EC 2.5.1.-
   Isopentenyldiphosphate + all-trans-Heptaprenyl diphosphate → PPi + H+ + Farnesylfarnesylgeraniol  (cytosol)
   Genes: TASI_RS00980
   KEGG R05611

120. aminopeptidase, EC 3.4.13.18
   H2O + gly-asp-L ⇌ Glycine + L-Aspartate  (cytosol)
   Genes: TASI_RS04365 or TASI_RS02685 or TASI_RS02845 or TASI_RS03100 or TASI_RS06620 or TASI_RS06620

121. Gly-Phe aminopeptidase, EC 3.4.11.2
   H2O + Gly-Phe ⇌ Glycine + L-Phenylalanine  (cytosol)
   Genes: TASI_RS04365 or TASI_RS02685 or TASI_RS02845 or TASI_RS03100 or TASI_RS06620 or TASI_RS06620

122. aminopeptidase, EC 3.4.13.18
   H2O + L-alanylglycine ⇌ Glycine + L-Alanine  (cytosol)
   Genes: TASI_RS04365 or TASI_RS02685 or TASI_RS02845 or TASI_RS03100 or TASI_RS06620 or TASI_RS06620

123. Gly-Try aminopeptidase, EC 3.4.11.2
   H2O + Gly-Tyr ⇌ Glycine + L-Tyrosine  (cytosol)
   Genes: TASI_RS04365 or TASI_RS02685 or TASI_RS02845 or TASI_RS03100 or TASI_RS06620 or TASI_RS06620

124. aminopeptidase, EC 3.4.13.18
   H2O + Gly-Gln ⇌ Glycine + L-Glutamine  (cytosol)
   Genes: TASI_RS04365 or TASI_RS02685 or TASI_RS02845 or TASI_RS03100 or TASI_RS06620 or TASI_RS06620

125. Gly-Cys aminopeptidase, EC 3.4.11.2
   H2O + Gly-Cys ⇌ Glycine + L-Cysteine  (cytosol)
   Genes: TASI_RS04365 or TASI_RS02685 or TASI_RS02845 or TASI_RS03100 or TASI_RS06620 or TASI_RS06620

126. methionyl aminopeptidase
   H2O + gly-glu-L ⇌ L-Glutamate + Glycine  (cytosol)
   Genes: TASI_RS04365 or TASI_RS02685 or TASI_RS02845 or TASI_RS03100 or TASI_RS06620 or TASI_RS06620

127. 10-Formyltetrahydrofolate:L-glutamate ligase (ADP-forming), EC 6.3.2.12, 6.3.2.17
   ATP + L-Glutamate + 10-Formyltetrahydrofolate → ADP + Phosphate + H+ + 10-Formyl-THF-L-glutamate  (cytosol)
   Genes: TASI_RS04405
   KEGG R01654

128. methionyl aminopeptidase
   H2O + ala-L-glu-L ⇌ L-Glutamate + L-Alanine  (cytosol)
   Genes: TASI_RS04365 or TASI_RS02685 or TASI_RS02845 or TASI_RS03100 or TASI_RS06620 or TASI_RS06620

129. 4-Hydroxy-L-glutamate:2-oxoglutarate aminotransferase, EC 2.6.1.23
   2-Oxoglutarate + 4-Hydroxy-L-glutamate ⇌ L-Glutamate + 4-Hydroxy-2-oxoglutarate  (cytosol)
   Genes: TASI_RS03220
   KEGG R03266

130. gamma-glutamyltranspeptidase family protein, EC 2.3.2.2
   L-Glutamate + H+ + L-3-Cyanoalanine → H2O + CO2 + gamma-Glutamyl-3-aminopropiononitrile  (cytosol)
   Genes: TASI_RS03640

131. methionyl aminopeptidase
   H2O + ala-L-Thr-L ⇌ L-Alanine + L-Threonine  (cytosol)
   Genes: TASI_RS04365 or TASI_RS02685 or TASI_RS02845 or TASI_RS03100 or TASI_RS06620 or TASI_RS06620

132. aminopeptidase, EC 3.4.13.18
   H2O + Ala-Gln ⇌ L-Alanine + L-Glutamine  (cytosol)
   Genes: TASI_RS04365 or TASI_RS02685 or TASI_RS02845 or TASI_RS03100 or TASI_RS06620 or TASI_RS06620

133. aminopeptidase, EC 3.4.13.18
   H2O + ala-L-asp-L ⇌ L-Alanine + L-Aspartate  (cytosol)
   Genes: TASI_RS04365 or TASI_RS02685 or TASI_RS02845 or TASI_RS03100 or TASI_RS06620 or TASI_RS06620

134. aminopeptidase, EC 3.4.13.18
   H2O + Ala-His ⇌ L-Alanine + L-Histidine  (cytosol)
   Genes: TASI_RS04365 or TASI_RS02685 or TASI_RS02845 or TASI_RS03100 or TASI_RS06620 or TASI_RS06620

135. methionyl aminopeptidase
   H2O + H+ + met-L-ala-L ⇌ L-Alanine + L-Methionine  (cytosol)
   Genes: TASI_RS04365 or TASI_RS02685 or TASI_RS02845 or TASI_RS03100 or TASI_RS06620 or TASI_RS06620

136. aminopeptidase, EC 3.4.13.18
   H2O + Gly-Met ⇌ Glycine + L-Methionine  (cytosol)
   Genes: TASI_RS04365 or TASI_RS02685 or TASI_RS02845 or TASI_RS03100 or TASI_RS06620 or TASI_RS06620

137. Gly-Leu aminopeptidase, EC 3.4.11.2
   H2O + Gly-Leu ⇌ Glycine + L-Leucine  (cytosol)
   Genes: TASI_RS04365 or TASI_RS02685 or TASI_RS02845 or TASI_RS03100 or TASI_RS06620 or TASI_RS06620

138. methionyl aminopeptidase
   H2O + gly-asn-L ⇌ Glycine + L-Asparagine  (cytosol)
   Genes: TASI_RS04365 or TASI_RS02685 or TASI_RS02845 or TASI_RS03100 or TASI_RS06620 or TASI_RS06620

139. para-aminobenzoate synthetase component II
   L-Glutamine + Chorismate → Pyruvate + L-Glutamate + H+ + ABEE  (cytosol)

140. 2-Acetolactate pyruvate-lyase (carboxylating), EC 2.2.1.6
   TPP + ALCTT ⇌ Pyruvate + 2-Hydroxyethyl-ThPP  (cytosol)
   Genes: TASI_RS05720 and TASI_RS05725
   KEGG R03050

141. (S)-2-Aceto-2-hydroxybutanoate pyruvate-lyase (carboxylating), EC 2.2.1.6
   2-Oxobutyrate + 2-Hydroxyethyl-ThPP ⇌ TPP + 2-Aceto-2-hydroxybutanoate  (cytosol)
   Genes: TASI_RS05725 and TASI_RS05720
   KEGG R04673

142. NAD kinase (dTTP), EC 2.7.1.23
   NAD + TTP ⇌ NADP + H+ + dTDP  (cytosol)
   Genes: TASI_RS05820

143. methionyl aminopeptidase
   H2O + gly-pro-L → Glycine + L-Proline  (cytosol)
   Genes: TASI_RS04365 or TASI_RS02685 or TASI_RS02845 or TASI_RS03100 or TASI_RS06620 or TASI_RS06620

144. NCAIR synthetase and NCAIR mutase
   ATP + H2CO3 + AIR → ADP + Phosphate + H+ + 5'-Phosphoribosyl-4-carboxy-5-aminoimidazole  (cytosol)
   Genes: TASI_RS06450 and TASI_RS06445

145. 14-methyl-trans-pentadec-2-enoyl-ACP:NAD+ oxidoreductase (A-specific), EC 1.3.1.0
   NADH + H+ + 14-methyl-trans-pentadec-2-enoyl-ACP → NAD + 14-methyl-pentadecanoyl-ACP  (cytosol)
   Genes: TASI_RS01490

146. Acetyl-CoA:carbon-dioxide ligase (ADP-forming), EC 6.4.1.2
   Acetyl-CoA + Carboxybiotin-carboxyl-carrier protein → Malonyl-CoA + Holo-[carboxylase]  (cytosol)
   Genes: TASI_RS03155 and TASI_RS02570
   KEGG R04386

147. 10-methyl-trans-undec-2-enoyl-ACP:NAD+ oxidoreductase (A-specific), EC 1.3.1.0
   NADH + H+ + 10-methyl-trans-undec-2-enoyl-ACP → NAD + 10-methyl-undecanoyl-ACP  (cytosol)
   Genes: TASI_RS01490

148. 10-methyl-undecanoyl-ACP:malonyl-[acyl-carrier-protein] C-acyltransferase (decarboxylating), EC 2.3.1.0
   Malonyl-acyl-carrierprotein- + 10-methyl-undecanoyl-ACP → CO2 + ACP + 12-methyl-3-oxo-tridecanoyl-ACP  (cytosol)
   Genes: TASI_RS02635 and TASI_RS02615

149. 12-methyl-3-oxo-tridecanoyl-ACP:NADP+ oxidoreductase, EC 1.1.1.0
   NADPH + H+ + 12-methyl-3-oxo-tridecanoyl-ACP ⇌ NADP + 12-methyl-3-hydroxy-tridecanoyl-ACP  (cytosol)
   Genes: TASI_RS03635 and TASI_RS02625

150. 6-methyl-trans-hept-2-enoyl-ACP:NAD+ oxidoreductase (A-specific), EC 1.3.1.0
   NADH + H+ + 6-methyl-trans-hept-2-enoyl-ACP → NAD + 6-methyl-heptanoyl-ACP  (cytosol)
   Genes: TASI_RS01490

151. 6-methyl-heptanoyl-ACP:malonyl-[acyl-carrier-protein] C-acyltransferase (decarboxylating), EC 2.3.1.0
   Malonyl-acyl-carrierprotein- + 6-methyl-heptanoyl-ACP → CO2 + ACP + 8-methyl-3-oxo-nonanoyl-ACP  (cytosol)
   Genes: TASI_RS02635 and TASI_RS02615

152. 8-methyl-3-oxo-nonanoyl-ACP:NADP+ oxidoreductase, EC 1.1.1.0
   NADPH + H+ + 8-methyl-3-oxo-nonanoyl-ACP ⇌ NADP + 8-methyl-3-hydroxy-nonanoyl-ACP  (cytosol)
   Genes: TASI_RS03635 and TASI_RS02625

153. guanylate kinase (GMP:dATP)
   H+ + dATP + GMP ⇌ GDP + dADP  (cytosol)
   Genes: TASI_RS04770

154. RNA transcription
   → RNA transcription  (cytosol)
   Genes: TASI_RS07625 and TASI_RS03310 and TASI_RS07620 and TASI_RS00390 and TASI_RS02660 and TASI_RS03785 and TASI_RS07265 and TASI_RS06830 and TASI_RS07725 and TASI_RS05250

155. Ferrocytochrome-c:oxygen oxidoreductase, EC 1.7.2.1, 1.9.3.1
   O2 + 4 H+ + 4 Cytochrome c2+ ⇌ 2 H2O + 4 Cytochrome c3+  (cytosol)
   Genes: TASI_RS03030 or TASI_RS03020 or TASI_RS03015
   KEGG R00081

156. aminopeptidase, EC 3.4.13.18
   H2O + Ala-Leu → L-Alanine + L-Leucine  (cytosol)
   Genes: TASI_RS04365 or TASI_RS02685 or TASI_RS02845 or TASI_RS03100 or TASI_RS06620 or TASI_RS06620

157. Protein biosynthesis
   → Protein biosynthesis  (cytosol)
   Genes: TASI_RS05700 and TASI_RS03725 and TASI_RS07440 and TASI_RS03290 and TASI_RS00870 and TASI_RS07320 and TASI_RS05440 and TASI_RS01100 and TASI_RS07475 and TASI_RS06310 and TASI_RS00865 and TASI_RS03445 and TASI_RS00860 and TASI_RS07465 and TASI_RS07530 and TASI_RS07450 and TASI_RS07330 and TASI_RS07305 and TASI_RS03300 and TASI_RS03860 and TASI_RS05735 and TASI_RS03150 and TASI_RS05435 and TASI_RS06695 and TASI_RS00355 and TASI_RS07730 and TASI_RS03440 and TASI_RS07280 and TASI_RS07340 and TASI_RS07485 and TASI_RS07445 and TASI_RS06315 and TASI_RS07455 and TASI_RS03775 and TASI_RS01095 and TASI_RS01540 and TASI_RS07480 and TASI_RS07635 and TASI_RS07510 and TASI_RS07275 and TASI_RS05320 and TASI_RS03455 and TASI_RS07535 and TASI_RS06675 and TASI_RS03240 and TASI_RS03450 and TASI_RS04515 and TASI_RS02760 and TASI_RS07335 and TASI_RS07260 and TASI_RS02780 and TASI_RS07325 and TASI_RS05450 and TASI_RS07310 and TASI_RS07270 and TASI_RS03160 and TASI_RS02605 and TASI_RS06700 and TASI_RS07630 and TASI_RS00240 and TASI_RS07640 and TASI_RS07315 and TASI_RS07460 and TASI_RS07295 and TASI_RS00110 and TASI_RS03095 and TASI_RS07470 and TASI_RS07300 and TASI_RS02765 and TASI_RS03700 and TASI_RS06720 and TASI_RS03375 and TASI_RS04360 and TASI_RS05545

158. 2-Acetolactate methylmutase, EC 5.4.99.3
   ALCTT ⇌ 2-Oxo-3-hydroxyisovalerate  (cytosol)
   Genes: TASI_RS05715
   KEGG R03052

159. 3-Oxooctodecanoyl-ACP:malonyl-[acyl-carrier-protein] C-acyltransferase (decarboxylating), EC 2.3.1.0
   hexadecanoyl-acp + Malonyl-acyl-carrierprotein- → CO2 + ACP + 3-Oxooctodecanoyl-ACP  (cytosol)
   Genes: TASI_RS02635 and TASI_RS02615

160. 3-Hydroxyoctodecanoyl-ACP:NADP+ oxidoreductase, EC 1.1.1.0
   NADPH + H+ + 3-Oxooctodecanoyl-ACP ⇌ NADP + 3-Hydroxyoctodecanoyl-ACP  (cytosol)
   Genes: TASI_RS03635 and TASI_RS02625

161. rxn04132
   H2O + 5-Hydroxyisourate → CO2 + H+ + (R)-Allantoin  (cytosol)
   KEGG R06063

162. 4-methyl-trans-pent-2-enoyl-ACP:NAD+ oxidoreductase (A-specific), EC 1.3.1.0
   NADH + H+ + 4-methyl-trans-pent-2-enoyl-ACP → NAD + 4-methyl-pentanoyl-ACP  (cytosol)
   Genes: TASI_RS01490

163. 4-methyl-pentanoyl-ACP:malonyl-[acyl-carrier-protein] C-acyltransferase (decarboxylating), EC 2.3.1.0
   Malonyl-acyl-carrierprotein- + 4-methyl-pentanoyl-ACP → CO2 + ACP + 6-methyl-3-oxo-heptanoyl-ACP  (cytosol)
   Genes: TASI_RS02635 and TASI_RS02615

164. 6-methyl-3-oxo-heptanoyl-ACP:NADP+ oxidoreductase, EC 1.1.1.0
   NADPH + H+ + 6-methyl-3-oxo-heptanoyl-ACP ⇌ NADP + 6-methyl-3-hydroxy-heptanoyl-ACP  (cytosol)
   Genes: TASI_RS03635 and TASI_RS02625

165. 12-methyl-trans-tridec-2-enoyl-ACP:NAD+ oxidoreductase (A-specific), EC 1.3.1.0
   NADH + H+ + 12-methyl-trans-tridec-2-enoyl-ACP → NAD + 12-methyl-tridecanoyl-ACP  (cytosol)
   Genes: TASI_RS01490

166. 12-methyl-tridecanoyl-ACP:malonyl-[acyl-carrier-protein] C-acyltransferase (decarboxylating), EC 2.3.1.0
   Malonyl-acyl-carrierprotein- + 12-methyl-tridecanoyl-ACP → CO2 + ACP + 14-methyl-3-oxo-pentadecanoyl-ACP  (cytosol)
   Genes: TASI_RS02635 and TASI_RS02615

167. 14-methyl-3-oxo-pentadecanoyl-ACP:NADP+ oxidoreductase, EC 1.1.1.0
   NADPH + H+ + 14-methyl-3-oxo-pentadecanoyl-ACP ⇌ NADP + 14-methyl-3-hydroxy-pentadecanoyl-ACP  (cytosol)
   Genes: TASI_RS03635 and TASI_RS02625

168. Glycerone phosphate phosphohydrolase (alkaline optimum), EC 3.1.3.1, 3.1.3.2
   H2O + Glycerone-phosphate → Phosphate + Glycerone  (cytosol)
   Genes: TASI_RS06955 and TASI_RS00995
   KEGG R01010

169. glycerol-3-phosphate: acyl-coa acyltransferase (16:0), EC 2.3.1.15
   H+ + Glycerol-3-phosphate + Palmitoyl-CoA → CoA + 1-hexadecanoyl-sn-glycerol 3-phosphate  (cytosol)
   Genes: TASI_RS03600 and TASI_RS02610

170. palmitoyl-1-acylglycerol-3-phosphate O-acyltransferase, EC 2.3.1.51
   Palmitoyl-CoA + 1-hexadecanoyl-sn-glycerol 3-phosphate → CoA + 1,2-dihexadecanoyl-sn-glycerol 3-phosphate  (cytosol)
   Genes: TASI_RS06325

171. D-glucose-6-phosphate aldose-ketose-isomerase, EC 5.3.1.9
   D-glucose-6-phosphate ⇌ D-fructose-6-phosphate  (cytosol)
   Genes: TASI_RS06070
   KEGG R00771

172. diphosphate:D-fructose-6-phosphate 1-phosphotransferase, EC 2.7.1.90
   PPi + D-fructose-6-phosphate → Phosphate + H+ + D-fructose-1,6-bisphosphate  (cytosol)
   KEGG R00764

173. Dihydrolipoamide:NAD+ oxidoreductase, EC 1.8.1.4
   NAD + Dihydrolipoamide ⇌ NADH + H+ + Lipoamide  (cytosol)
   Genes: TASI_RS04805 or TASI_RS04415
   KEGG R01698

174. 8-methyl-trans-non-2-enoyl-ACP:NAD+ oxidoreductase (A-specific), EC 1.3.1.0
   NADH + H+ + 8-methyl-trans-non-2-enoyl-ACP → NAD + 8-methyl-nonanoyl-ACP  (cytosol)
   Genes: TASI_RS01490

175. 8-methyl-nonanoyl-ACP:malonyl-[acyl-carrier-protein] C-acyltransferase (decarboxylating), EC 2.3.1.0
   Malonyl-acyl-carrierprotein- + 8-methyl-nonanoyl-ACP → CO2 + ACP + 10-methyl-3-oxo-undecanoyl-ACP  (cytosol)
   Genes: TASI_RS02635 and TASI_RS02615

176. 10-methyl-3-oxo-undecanoyl-ACP:NADP+ oxidoreductase, EC 1.1.1.0
   NADPH + H+ + 10-methyl-3-oxo-undecanoyl-ACP ⇌ NADP + 10-methyl-3-hydroxy-undecanoyl-ACP  (cytosol)
   Genes: TASI_RS03635 and TASI_RS02625

177. rxn04133
   H2O + 5-Hydroxyisourate → CO2 + H+ + Allantoin  (cytosol)
   KEGG R06064

178. protein-dithiol:NADP+ oxidoreductase, EC 1.8.1.8
   NADP + Protein dithiol ⇌ NADPH + H+ + Protein disulfide  (cytosol)
   Genes: TASI_RS07240
   KEGG R03914

179. trans-Octodec-2-enoyl-ACP:NAD+ oxidoreductase (A-specific), EC 1.3.1.0
   NADH + H+ + trans-Octodec-2-enoyl-ACP → NAD + Octodecanoyl-ACP  (cytosol)
   Genes: TASI_RS01490

180. menaquinone biosynthesis protein-related, EC 2.5.1.64, 4.1.1.71, 4.1.3.-
   2-Oxoglutarate + H+ + Isochorismate → CO2 + Pyruvate + SHCHC  (cytosol)

181. Adenosine 3',5'-bisphosphate 3'-phosphohydrolase, EC 3.1.3.7
   H2O + Adenosine 3-5-bisphosphate → Phosphate + AMP  (cytosol)
   KEGG R00188

182. 2-octaprenyl-6-methoxyphenol hydroxylase
   O2 + 2-Octaprenyl-6-methoxyphenol → H2O + 2-Octaprenyl-6-methoxy-1,4-benzoquinone  (cytosol)

183. coproporphyrinogen oxidase
   2 O2 + 2 H+ + CoproporphyrinogenIII → 2 CO2 + 2 H2O2 + ProtoporphyrinogenIX  (cytosol)

184. 4-hydroxy-benzyl-alcohol dehydrogenase
   NAD + 4-Hydroxy-benzylalcohol → NADH + H+ + p-Hydroxybenzaldehyde  (cytosol)

185. peptide-methionine:thioredoxin-disulfide S-oxidoreductase, EC 1.8.4.12
   H2O + trdox + Peptide-L-methionine ⇌ trdrd + Peptide-L-methionine (R)-S-oxide  (cytosol)
   Genes: TASI_RS07155
   KEGG R07607

186. hydrogen peroxide reductase (thioredoxin), EC 1.11.1.-
   H2O2 + trdrd → 2 H2O + trdox  (cytosol)
   Genes: TASI_RS03265 and TASI_RS05015

187. S-Adenosyl-L-methionine:tRNA (uracil-5-)-methyltransferase, EC 2.1.1.35
   S-Adenosyl-homocysteine + H+ + tRNA TpsiC → S-Adenosyl-L-methionine + tRNA UpsiC  (cytosol)
   KEGG R00594

188. Spermidine synthase
   S-Adenosyl-L-methionine + Putrescine → CO2 + 5-Methylthioadenosine + Spermidine  (cytosol)

189. S-Adenosyl-L-methionine hydrolase, EC 3.3.1.2
   H+ + 5-Methylthioadenosine + L-Homoserine → H2O + S-Adenosyl-L-methionine  (cytosol)
   KEGG R00175

190. 5,10-Methylenetetrahydrofolate:tRNA-UpsiC (uracil-5-)-methyltransferase, EC 2.1.1.74
   5-10-Methylenetetrahydrofolate + FADH2 + tRNA UpsiC → FAD + H+ + Tetrahydrofolate + tRNA TpsiC  (cytosol)
   KEGG R03704